EMBL GEMs Bdellovibrio bacteriovorus W: Cofactor and Prosthetic Group Biosynthesis
Organism: Bdellovibrio bacteriovorus W
99 reactions and 76 genes.
The model file names no subsystems; reactions are grouped by the subsystem or pathway that their identifiers have in BiGG, VMH, KEGG or MetaCyc, so a group may be only a fragment of its pathway.

1. 4-aminobenzoate synthase (ADCL), EC 4.1.3.38
   4-amino-4-deoxychorismate => 4-Aminobenzoate + H+ + Pyruvate  (cytosol)
   Genes: WP_025306906.1

2. Dihydropteroate synthase (DHPS2), EC 2.5.1.15
   4-Aminobenzoate + 6-hydroxymethyl-dihydropterin pyrophosphate => Dihydropteroate + Diphosphate  (cytosol)

3. Dihydrofolate synthase (DHFS), EC 6.3.2.17
   ATP + Dihydropteroate + L-Glutamate => ADP + 7,8-Dihydrofolate + H+ + Phosphate  (cytosol)

4. Dihydrofolate reductase (DHFR), EC 1.5.1.3
   7,8-Dihydrofolate + H+ + Nicotinamide adenine dinucleotide phosphate - reduced <=> Nicotinamide adenine dinucleotide phosphate + 5,6,7,8-Tetrahydrofolate  (cytosol)
   Genes: WP_025309042.1

5. Aspartate 1-decarboxylase (ASP1DC), EC 4.1.1.15
   L-Aspartate + H+ => Beta-Alanine + CO2  (cytosol)
   Genes: WP_025309279.1

6. Pantothenate synthase (PANTS), EC 6.3.2.1
   Beta-Alanine + ATP + (R)-Pantoate => AMP + H+ + (R)-Pantothenate + Diphosphate  (cytosol)
   Genes: WP_025309276.1

7. Pantothenate kinase (PNTK), EC 2.7.1.33
   ATP + (R)-Pantothenate => D-4'-Phosphopantothenate + ADP + H+  (cytosol)
   Genes: WP_025308605.1 or WP_025309278.1

8. Phosphopantothenate-cysteine ligase (PPNCL2), EC 6.3.2.5
   D-4'-Phosphopantothenate + CTP + L-Cysteine => N-((R)-4-Phosphopantothenoyl)-L-cysteine + CMP + H+ + Diphosphate  (cytosol)
   Genes: WP_025309277.1

9. Phosphopantothenoylcysteine decarboxylase (PPCDC), EC 4.1.1.36
   N-((R)-4-Phosphopantothenoyl)-L-cysteine + H+ => CO2 + Pantetheine 4'-phosphate  (cytosol)
   Genes: WP_025309277.1

10. Pantetheine-phosphate adenylyltransferase (PTPATi), EC 2.7.7.3
   ATP + H+ + Pantetheine 4'-phosphate => Dephospho-CoA + Diphosphate  (cytosol)
   Genes: WP_025307216.1

11. Dephospho-CoA kinase (DPCOAK), EC 2.7.1.24
   ATP + Dephospho-CoA => ADP + Coenzyme A + H+  (cytosol)
   Genes: WP_025308986.1

12. L-aspartate oxidase (ASPO6), EC 1.4.3.16
   L-Aspartate + O2 => H+ + Hydrogen peroxide + Iminoaspartate  (cytosol)
   Genes: WP_025308970.1

13. Quinolinate synthase (QULNS), EC 2.5.1.72
   Dihydroxyacetone phosphate + Iminoaspartate => 2 H2O + Phosphate + Quinolinate  (cytosol)
   Genes: WP_025309354.1

14. Nicotinate-nucleotide diphosphorylase (carboxylating) (NNDPR), EC 2.4.2.19
   2 H+ + 5-Phospho-alpha-D-ribose 1-diphosphate + Quinolinate => CO2 + Nicotinate D-ribonucleotide + Diphosphate  (cytosol)
   Genes: WP_025308690.1

15. Biotin synthase (BTS3r), EC 2.8.1.6
   Dethiobiotin + 2 Sulfur <=> Biotin + Hydrogen sulfide  (cytosol)

16. 3,4-Dihydroxy-2-butanone-4-phosphate synthase (DB4PS), EC 4.1.99.12
   D-Ribulose 5-phosphate => 3,4-dihydroxy-2-butanone 4-phosphate + Formate + H+  (cytosol)
   Genes: WP_025308909.1

17. Riboflavin synthase (RBFSa), EC 2.5.1.78
   4-(1-D-Ribitylamino)-5-aminouracil + 3,4-dihydroxy-2-butanone 4-phosphate => 6,7-Dimethyl-8-(1-D-ribityl)lumazine + 2 H2O + Phosphate  (cytosol)
   Genes: WP_025308908.1 and WP_025308910.1

18. Riboflavin synthase (RBFSb), EC 2.5.1.9
   2 6,7-Dimethyl-8-(1-D-ribityl)lumazine => 4-(1-D-Ribitylamino)-5-aminouracil + Riboflavin  (cytosol)
   Genes: WP_025308908.1 or (WP_025308908.1 and WP_025308910.1)

19. Riboflavin kinase (RBFK), EC 2.7.1.26
   ATP + Riboflavin => ADP + FMN + H+  (cytosol)
   Genes: WP_025307780.1

20. FMN adenylyltransferase (FMNAT), EC 2.7.7.2
   ATP + FMN + H+ => Flavin adenine dinucleotide oxidized + Diphosphate  (cytosol)
   Genes: WP_025307780.1

21. FMN reductase (FMNRx), EC 1.5.1.42
   FMN + H+ + Nicotinamide adenine dinucleotide - reduced => Reduced FMN + Nicotinamide adenine dinucleotide  (cytosol)
   Genes: WP_025308212.1 or WP_025308757.1

22. FMN reductase (FMNRx2), EC 1.5.1.39
   FMN + H+ + Nicotinamide adenine dinucleotide phosphate - reduced => Reduced FMN + Nicotinamide adenine dinucleotide phosphate  (cytosol)
   Genes: WP_025308212.1 or WP_025308757.1

23. Glutathione oxidoreductase (GTHOr), EC 1.8.1.7
   Oxidized glutathione + H+ + Nicotinamide adenine dinucleotide phosphate - reduced <=> 2 Reduced glutathione + Nicotinamide adenine dinucleotide phosphate  (cytosol)

24. Formaldehyde glutathione ligase (spontaneous) (FALGTHLs), EC 4.4.1.22
   Formaldehyde + Reduced glutathione <=> Hydroxymethylglutathione  (cytosol)
   Genes: none (spontaneous)

25. Formaldehyde dehydrogenase (FALDH2), EC 1.1.1, 1.1.1.284
   Hydroxymethylglutathione + Nicotinamide adenine dinucleotide <=> S-Formylglutathione + H+ + Nicotinamide adenine dinucleotide - reduced  (cytosol)
   Genes: WP_025307899.1

26. S-Formylglutathione hydralase (SFGTHi), EC 3.1.2.12
   S-Formylglutathione + H2O => Formate + Reduced glutathione + H+  (cytosol)
   Genes: WP_025307898.1

27. Glutathione hydralase (periplasmic) (GTHRDHpp), EC 3.4.19, 3.4.19.13
   Reduced glutathione + H2O => Cys-Gly + L-Glutamate  (periplasm)
   Genes: WP_025309019.1

28. GTP cyclohydrolase I (GTPCI), EC 3.5.4.16
   GTP + H2O => 2-Amino-4-hydroxy-6-(erythro-1,2,3-trihydroxypropyl)dihydropteridine triphosphate + Formate + H+  (cytosol)
   Genes: WP_025306871.1 or WP_025308564.1 or WP_038446532.1

29. Dihydroneopterin triphosphate pyrophosphatase (DNTPPA), EC 3.6.1.67
   2-Amino-4-hydroxy-6-(erythro-1,2,3-trihydroxypropyl)dihydropteridine triphosphate + H2O => Dihydroneopterin monophosphate + H+ + Diphosphate  (cytosol)
   Genes: WP_025307281.1 or WP_025307452.1 or WP_025308368.1 or WP_080683787.1

30. Dihydroneopterin monophosphate dephosphorylase (DNMPPA), EC 3.6.1.-
   Dihydroneopterin monophosphate + H2O => Dihydroneopterin + Phosphate  (cytosol)
   Genes: WP_025307452.1 or WP_025309371.1 or WP_080683787.1

31. Dihydroneopterin aldolase reversible (DHNPA2r), EC 4.1.2.25
   Dihydroneopterin <=> 6-hydroxymethyl dihydropterin + Glycolaldehyde  (cytosol)
   Genes: WP_025306841.1

32. 6-hydroxymethyl-dihydropterin pyrophosphokinase (HPPK2), EC 2.7.6.3
   6-hydroxymethyl dihydropterin + ATP => 6-hydroxymethyl-dihydropterin pyrophosphate + AMP + H+  (cytosol)

33. GTP cyclohydrolase II (25drapp) (GTPCII2), EC 3.5.4.25
   GTP + 3 H2O => 2,5-Diamino-6-(ribosylamino)-4-(3H)-pyrimidinone 5'-phosphate + Formate + 2 H+ + Diphosphate  (cytosol)
   Genes: WP_025308909.1

34. Diaminohydroxyphosphoribosylaminopryrimidine deaminase (25drapp) (DHPPDA2), EC 3.5.4.26
   2,5-Diamino-6-(ribosylamino)-4-(3H)-pyrimidinone 5'-phosphate + H+ + H2O => 5-Amino-6-(5'-phosphoribosylamino)uracil + Ammonium  (cytosol)

35. 5-amino-6-(5-phosphoribosylamino)uracil reductase (APRAUR), EC 1.1.1.193
   5-Amino-6-(5'-phosphoribosylamino)uracil + H+ + Nicotinamide adenine dinucleotide phosphate - reduced => 5-Amino-6-(5'-phosphoribitylamino)uracil + Nicotinamide adenine dinucleotide phosphate  (cytosol)
   Genes: WP_025309266.1

36. Pyrimidine phosphatase (PMDPHT), EC 3.1.3.-
   5-Amino-6-(5'-phosphoribitylamino)uracil + H2O => 4-(1-D-Ribitylamino)-5-aminouracil + Phosphate  (cytosol)

37. GTP diphosphokinase (GTPDPK), EC 2.7.6.5
   ATP + GTP => AMP + Guanosine 3'-diphosphate 5'-triphosphate + H+  (cytosol)

38. Guanosine 3'-diphosphate 5'-triphosphate 3'-diphosphatase (GDPTPDP), EC 3.1.7.2
   Guanosine 3'-diphosphate 5'-triphosphate + H2O => GTP + Diphosphate  (cytosol)
   Genes: WP_025307763.1

39. Guanosine-5'-triphosphate,3'-diphosphate diphosphatase (GTPDPDP), EC 3.6.1.40
   Guanosine 3'-diphosphate 5'-triphosphate + H2O => H+ + Phosphate + Guanosine 3',5'-bis(diphosphate)  (cytosol)
   Genes: WP_038447040.1

40. Guanosine-3',5'-bis(diphosphate) 3'-diphosphatase (PPGPPDP), EC 3.1.7.2
   H2O + Guanosine 3',5'-bis(diphosphate) => GDP + Diphosphate  (cytosol)
   Genes: WP_025307763.1

41. Isochorismate synthase (ICHORS), EC 5.4.4.2
   Chorismate <=> Isochorismate  (cytosol)
   Genes: WP_038446643.1

42. 2-succinyl-6-hydroxy-2,4-cyclohexadiene 1-carboxylate synthase (SHCHCS2)
   Isochorismate + Succinate semialdehyde-thiamin diphosphate anion => 2-Succinyl-6-hydroxy-2,4-cyclohexadiene-1-carboxylate + Pyruvate + Thiamine diphosphate  (cytosol)
   Genes: WP_025309235.1

43. O-succinylbenzoate-CoA synthase (SUCBZS), EC 4.2.1.113
   2-Succinyl-6-hydroxy-2,4-cyclohexadiene-1-carboxylate => H2O + O-Succinylbenzoate  (cytosol)
   Genes: WP_025307169.1

44. O-succinylbenzoate-CoA ligase (SUCBZL), EC 6.2.1.26
   ATP + Coenzyme A + O-Succinylbenzoate => AMP + Diphosphate + O-Succinylbenzoyl-CoA  (cytosol)
   Genes: WP_038446393.1

45. Naphthoate synthase (NPHS), EC 4.1.3.36
   O-Succinylbenzoyl-CoA => Coenzyme A + 1,4-Dihydroxy-2-naphthoate  (cytosol)
   Genes: WP_025309239.1

46. 1,4-dihydroxy-2-naphthoate octaprenyltransferase (DHNAOT)
   1,4-Dihydroxy-2-naphthoate + All-trans-Octaprenyl diphosphate => 2-Demethylmenaquinone 8 + CO2 + H+ + Diphosphate  (cytosol)
   Genes: WP_025307168.1 or WP_025307176.1

47. S-adenosylmethione:2-demethylmenaquinone methyltransferase (AMMQT8_2)
   2-Demethylmenaquinone 8 + S-Adenosyl-L-methionine => S-Adenosyl-L-homocysteine + H+ + Menaquinone 8  (cytosol)
   Genes: WP_025309238.1

48. 1,4-dihydroxy-2-naphthoate octaprenyltransferase (DHNAOT4), EC 2.5.1.74
   1,4-Dihydroxy-2-naphthoate + H+ + All-trans-Octaprenyl diphosphate => 2-Demethylmenaquinol 8 + CO2 + Diphosphate  (cytosol)
   Genes: WP_025307168.1

49. S-adenosylmethione:2-demthylmenaquinole methyltransferase (menaquinone 8) (AMMQLT8), EC 2.1.1.163
   2-Demethylmenaquinol 8 + S-Adenosyl-L-methionine => S-Adenosyl-L-homocysteine + H+ + Menaquinol 8  (cytosol)
   Genes: WP_025309238.1

50. 2-oxoglutarate decarboxylase (OXGDC2), EC 4.1.1.71
   2-Oxoglutarate + H+ + Thiamine diphosphate => CO2 + Succinate semialdehyde-thiamin diphosphate anion  (cytosol)

51. Isopentenyl-diphosphate D-isomerase (IPDDI), EC 5.3.3.2
   Isopentenyl diphosphate <=> Dimethylallyl diphosphate  (cytosol)
   Genes: WP_025307877.1

52. Dimethylallyltranstransferase (DMATT), EC 2.5.1.1
   Dimethylallyl diphosphate + Isopentenyl diphosphate => Geranyl diphosphate + Diphosphate  (cytosol)
   Genes: WP_025307175.1 or WP_038446354.1

53. Geranyltranstransferase (GRTT), EC 2.5.1.10
   Geranyl diphosphate + Isopentenyl diphosphate => Farnesyl diphosphate + Diphosphate  (cytosol)
   Genes: WP_025307175.1 or WP_038446354.1

54. Heme O synthase (HEMEOS), EC 2.5.1.-
   Farnesyl diphosphate + H2O + Protoheme => Heme O + Diphosphate  (cytosol)
   Genes: WP_025307000.1

55. Octaprenyl pyrophosphate synthase (OCTDPS), EC 2.5.1.90
   Farnesyl diphosphate + 5 Isopentenyl diphosphate => All-trans-Octaprenyl diphosphate + 5 Diphosphate  (cytosol)
   Genes: WP_025307175.1

56. Undecaprenyl diphosphate synthase (UDCPDPS), EC 2.5.1, 2.5.1.31, 2.5.1.
   Farnesyl diphosphate + 8 Isopentenyl diphosphate => 8 Diphosphate + Undecaprenyl diphosphate  (cytosol)
   Genes: WP_025309408.1

57. Lipoate-ATP adenylate transferase (LIPATPT), EC 2.7.7.63
   ATP + Lipoate => Lipoyl-AMP + Diphosphate  (cytosol)
   Genes: WP_025308551.1

58. Lipoyl-adenylate protein ligase (LIPAMPL)
   Lipoyl-AMP => AMP + Lipoate (protein bound)  (cytosol)
   Genes: WP_025308551.1

59. 3-methyl-2-oxobutanoate hydroxymethyltransferase (MOHMT), EC 2.1.2.11
   3-Methyl-2-oxobutanoate + H2O + 5,10-Methylenetetrahydrofolate => 2-Dehydropantoate + 5,6,7,8-Tetrahydrofolate  (cytosol)
   Genes: WP_025309275.1

60. 2-dehydropantoate 2-reductase (DPR), EC 1.1.1.169
   2-Dehydropantoate + H+ + Nicotinamide adenine dinucleotide phosphate - reduced => Nicotinamide adenine dinucleotide phosphate + (R)-Pantoate  (cytosol)

61. NAD diphosphatase (NADDP), EC 3.6.1.9
   H2O + Nicotinamide adenine dinucleotide => AMP + 2 H+ + NMN  (cytosol)
   Genes: WP_025306847.1

62. Nicotinamide-nucleotide adenylyltransferase (NMNAT), EC 2.7.7.18
   ATP + H+ + NMN => Nicotinamide adenine dinucleotide + Diphosphate  (cytosol)
   Genes: WP_025309462.1

63. NAD kinase (NADK), EC 2.7.1.23
   ATP + Nicotinamide adenine dinucleotide => ADP + H+ + Nicotinamide adenine dinucleotide phosphate  (cytosol)
   Genes: WP_038447477.1

64. NAD nucleosidase (NADN), EC 3.5.1.-
   H2O + Nicotinamide adenine dinucleotide => ADPribose + H+ + Nicotinamide  (cytosol)

65. Nicotinamidase (NNAM), EC 3.5.1.19
   H2O + Nicotinamide => Nicotinate + Ammonium  (cytosol)
   Genes: WP_025309338.1

66. Nmn hydrolysis (NMNR), EC 3.1.3.5
   H2O + NMN => Phosphate + N Ribosylnicotinamide C11H15N2O5  (extracellular space)
   Genes: WP_025308342.1

67. Octanoate non-lipoylated apo domain ligase (OCTNLL)
   ATP + H+ + Octanoate (n-C8:0) => AMP + Octanoate (protein bound) + Diphosphate  (cytosol)
   Genes: WP_025308551.1

68. Lipoate synthase (LIPOS)
   [4Fe-4S] iron-sulfur cluster + 2 S-Adenosyl-L-methionine + H+ + Nicotinamide adenine dinucleotide + Octanoate (protein bound) => [2Fe-2S] iron-sulfur cluster + 2 5'-Deoxyadenosine + 2 Fe2+ + Lipoate (protein bound) + 2 L-Methionine + Nicotinamide adenine dinucleotide - reduced  (cytosol)

69. Biotin synthase (BTS5)
   [2Fe-2S] iron-sulfur cluster + S-Adenosyl-L-methionine + Dethiobiotin => [2Fe-1S] desulfurated iron-sulfur cluster + Biotin + 5'-Deoxyadenosine + H+ + L-Methionine  (cytosol)

70. ISC [2Fe-2S] regeneration (I2FE2SR)
   [2Fe-1S] desulfurated iron-sulfur cluster + IscS with bound sulfur + IscU scaffold protein => 4 H+ + IscS sulfur acceptor protein + IscU with bound [2Fe-2S] cluster  (cytosol)
   Genes: WP_025308120.1 and WP_025308449.1

71. ISC Cysteine desulfuration (ICYSDS)
   L-Cysteine + IscS sulfur acceptor protein => L-Alanine + IscS with bound sulfur  (cytosol)
   Genes: WP_025307587.1 or WP_025308120.1

72. Alanine transaminase (ALATA_L2)
   L-Alanine + Pyridoxal 5'-phosphate => Pyridoxamine 5'-phosphate + Pyruvate  (cytosol)
   Genes: WP_025307402.1 or WP_025308207.1

73. Hypothetical enyme (HYPOE), EC 3.1.3.74
   H2O + Pyridoxamine 5'-phosphate => Phosphate + Pyridoxamine  (cytosol)

74. Pyridoxamine kinase (PYDAMK), EC 2.7.1.35
   ATP + Pyridoxamine => ADP + H+ + Pyridoxamine 5'-phosphate  (cytosol)
   Genes: WP_080683757.1

75. Pyridoxamine 5'-phosphate oxidase (PYAM5PO), EC 1.4.3.5
   H2O + O2 + Pyridoxamine 5'-phosphate => Hydrogen peroxide + Ammonium + Pyridoxal 5'-phosphate  (cytosol)
   Genes: WP_025308582.1

76. D-alanine transaminase (ALATA_D2)
   D-Alanine + Pyridoxal 5'-phosphate => Pyridoxamine 5'-phosphate + Pyruvate  (cytosol)
   Genes: WP_025307402.1 or WP_025308207.1

77. ISC [2Fe-2S] Synthesis II (I2FE2SS2)
   Flavin adenine dinucleotide reduced + 2 Fe2+ + 2 IscS with bound sulfur + IscU with bound [2Fe-2S] cluster => Flavin adenine dinucleotide oxidized + 6 H+ + 2 IscS sulfur acceptor protein + IscU with two bound [2Fe-2S] clusters  (cytosol)
   Genes: WP_025308120.1 and WP_025308449.1

78. ISC [4Fe-4S] Reduction (I4FE4SR)
   Flavin adenine dinucleotide reduced + 2 H+ + IscU with two bound [2Fe-2S] clusters => Flavin adenine dinucleotide oxidized + IscU with bound [4Fe-4S] cluster  (cytosol)
   Genes: WP_025308120.1 and WP_025308449.1

79. ISC [4Fe-4S] Transfer (I4FE4ST)
   4 H+ + IscU with bound [4Fe-4S] cluster => [4Fe-4S] iron-sulfur cluster + IscU scaffold protein  (cytosol)
   Genes: WP_025308120.1 and WP_025308449.1

80. ISC [2Fe-2S] Transfer (I2FE2ST)
   4 H+ + IscU with bound [2Fe-2S] cluster => [2Fe-2S] iron-sulfur cluster + IscU scaffold protein  (cytosol)
   Genes: WP_025308120.1 and WP_025308449.1

81. SUF [2Fe-2S] regeneration (S2FE2SR)
   [2Fe-1S] desulfurated iron-sulfur cluster + ATP + H2O + SufBCD scaffold complex + SufSE with bound sulfur => ADP + 5 H+ + Phosphate + SufBCD with bound [2Fe-2S] cluster + SufSE sulfur acceptor complex  (cytosol)
   Genes: WP_025306929.1 and WP_025306930.1 and WP_025306931.1 and WP_025306932.1 and WP_025308144.1

82. SUF [2Fe-2S] Transfer (S2FE2ST)
   4 H+ + SufBCD with bound [2Fe-2S] cluster => [2Fe-2S] iron-sulfur cluster + SufBCD scaffold complex  (cytosol)

83. SUF Cysteine desulfuration (SCYSDS)
   L-Cysteine + SufSE sulfur acceptor complex => L-Alanine + SufSE with bound sulfur  (cytosol)
   Genes: WP_025306932.1 and WP_025308144.1

84. 5'-deoxyadenosine nuclosidase (5DOAN)
   5'-Deoxyadenosine + H2O => 5'-deoxyribose + Adenine  (cytosol)

85. Ferrochelatase (FCLT), EC 4.99.1.1
   Fe2+ + Protoporphyrin => 2 H+ + Protoheme  (cytosol)
   Genes: WP_025309216.1

86. Pyridoxal kinase (PYDXK), EC 2.7.1.35
   ATP + Pyridoxal => ADP + H+ + Pyridoxal 5'-phosphate  (cytosol)
   Genes: WP_080683757.1

87. Pyridoxine kinase (PYDXNK), EC 2.7.1.35
   ATP + Pyridoxine => ADP + H+ + Pyridoxine 5'-phosphate  (cytosol)
   Genes: WP_080683757.1

88. Pyridoxine 5'-phosphate oxidase (PDX5POi), EC 1.4.3.5
   O2 + Pyridoxine 5'-phosphate => Hydrogen peroxide + Pyridoxal 5'-phosphate  (cytosol)
   Genes: WP_025308582.1

89. Thiamine kinase (TMK), EC 2.7.1.89
   ATP + Thiamin => ADP + H+ + Thiamin monophosphate  (cytosol)

90. Thiamine-phosphate kinase (TMPK), EC 2.7.4.16
   ATP + Thiamin monophosphate => ADP + Thiamine diphosphate  (cytosol)
   Genes: WP_025307468.1

91. Oxygen Independent coproporphyrinogen-III oxidase (CPPPGO2), EC 1.3.99.22
   2 S-Adenosyl-L-methionine + Coproporphyrinogen III => 2 CO2 + 2 5'-Deoxyadenosine + 2 L-Methionine + Protoporphyrinogen IX  (cytosol)
   Genes: WP_025309214.1

92. Protoporphyrinogen oxidase (aerobic) (PPPGO), EC 1.3.3.4
   1.5 O2 + Protoporphyrinogen IX => 3 H2O + Protoporphyrin  (cytosol)
   Genes: WP_025306857.1 or WP_025308570.1 or WP_025309215.1

93. Glutamate-1-semialdehyde aminotransferase (G1SAT), EC 5.4.3.8
   L-Glutamate 1-semialdehyde <=> 5-Amino-4-oxopentanoate  (cytosol)
   Genes: WP_025309210.1

94. Porphobilinogen synthase (PPBNGS), EC 4.2.1.24
   2 5-Amino-4-oxopentanoate => H+ + 2 H2O + Porphobilinogen  (cytosol)
   Genes: WP_025309207.1

95. Hydroxymethylbilane synthase (HMBS), EC 4.3.1.8
   H2O + 4 Porphobilinogen => Hydroxymethylbilane + 4 Ammonium  (cytosol)
   Genes: WP_025309209.1

96. Uroporphyrinogen-III synthase (UPP3S), EC 4.2.1.75
   Hydroxymethylbilane => H2O + Uroporphyrinogen III  (cytosol)

97. Uroporphyrinogen decarboxylase (uroporphyrinogen III) (UPPDC1), EC 4.1.1.37
   4 H+ + Uroporphyrinogen III => 4 CO2 + Coproporphyrinogen III  (cytosol)
   Genes: WP_025309213.1

98. Glutamyl-tRNA reductase (GLUTRR), EC 1.2.1.70
   L-Glutamyl-tRNA(Glu) + H+ + Nicotinamide adenine dinucleotide phosphate - reduced => L-Glutamate 1-semialdehyde + Nicotinamide adenine dinucleotide phosphate + TRNA (Glu)  (cytosol)

99. Glutamyl-tRNA synthetase (GLUTRS), EC 6.1.1.24
   ATP + L-Glutamate + TRNA (Glu) => AMP + L-Glutamyl-tRNA(Glu) + Diphosphate  (cytosol)
   Genes: WP_038446519.1

Genes: WP_025306906.1, WP_025307402.1, WP_025308207.1, WP_025309238.1, WP_025309266.1, WP_025309279.1, WP_025308970.1, WP_025309214.1, WP_025308909.1, WP_025309042.1, WP_025307168.1, WP_025307176.1, WP_025306841.1, WP_025307175.1, WP_038446354.1, WP_025307452.1, WP_025309371.1, WP_080683787.1, WP_025307281.1, WP_025308368.1, WP_025308986.1, WP_025307899.1, WP_025309216.1, WP_025307780.1, WP_025308212.1, WP_025308757.1, WP_025309210.1, WP_025307763.1, WP_038446519.1, WP_025309019.1, WP_025306871.1, WP_025308564.1, WP_038446532.1, WP_038447040.1, WP_025307000.1, WP_025309209.1, WP_025308120.1, WP_025308449.1, WP_038446643.1, WP_025307587.1, WP_025307877.1, WP_025308551.1, WP_025309275.1, WP_025306847.1, WP_038447477.1, WP_025309462.1, WP_025308342.1, WP_025309338.1, WP_025308690.1, WP_025309239.1, WP_025309276.1, WP_025308582.1, WP_025308605.1, WP_025309278.1, WP_025309207.1, WP_025309277.1, WP_025306857.1, WP_025308570.1, WP_025309215.1, WP_025307216.1, WP_080683757.1, WP_025309354.1, WP_025308908.1, WP_025308910.1, WP_025306929.1, WP_025306930.1, WP_025306931.1, WP_025306932.1, WP_025308144.1, WP_025307898.1, WP_025309235.1, WP_038446393.1, WP_025307169.1, WP_025307468.1, WP_025309408.1, WP_025309213.1